Pathway: Histidine metabolism - Bifidobacterium breve 689b
KEGG pathway bbrv00340
Organism: Bifidobacterium breve 689b (Prokaryotes > Bacteria > Actinomycetota > Bifidobacterium)
Genes are placed on KEGG's reference pathway by orthology. The organism may not use every step.
Class: Metabolism > Amino acid metabolism

## Histidine biosynthesis, PRPP => histidine (module M00026, partly present)
1) 5-Phospho-alpha-D-ribose 1-diphosphate <=> 1-(5-Phospho-D-ribosyl)-ATP. 1-(5-Phospho-D-ribosyl)-ATP + Diphosphate <=> ATP + 5-Phospho-alpha-D-ribose 1-diphosphate (R01071, EC 2.4.2.17). Catalysed by ATP phosphoribosyltransferase: B689b_1056.
2) 1-(5-Phospho-D-ribosyl)-ATP => Phosphoribosyl-AMP. 1-(5-Phospho-D-ribosyl)-ATP + H2O <=> Phosphoribosyl-AMP + Diphosphate (R04035, EC 3.6.1.31). Catalysed by phosphoribosyl-ATP pyrophosphohydrolase: B689b_1057.
3) Phosphoribosyl-AMP => 5-(5-Phospho-D-ribosylaminoformimino)-1-(5-phosphoribosyl)-imidazole-4-carboxamide. Phosphoribosyl-AMP + H2O <=> 5-(5-Phospho-D-ribosylaminoformimino)-1-(5-phosphoribosyl)-imidazole-4-carboxamide (R04037, EC 3.5.4.19). Catalysed by phosphoribosyl-AMP cyclohydrolase: B689b_1109.
4) 5-(5-Phospho-D-ribosylaminoformimino)-1-(5-phosphoribosyl)-imidazole-4-carboxamide <=> N-(5'-Phospho-D-1'-ribulosylformimino)-5-amino-1-(5''-phospho-D-ribosyl)-4-imidazolecarboxamide (R04640, EC 5.3.1.16). Catalysed by phosphoribosyl isomerase A: B689b_1309.
5) N-(5'-Phospho-D-1'-ribulosylformimino)-5-amino-1-(5''-phospho-D-ribosyl)-4-imidazolecarboxamide => D-erythro-1-(Imidazol-4-yl)glycerol 3-phosphate. N-(5'-Phospho-D-1'-ribulosylformimino)-5-amino-1-(5''-phospho-D-ribosyl)-4-imidazolecarboxamide + L-Glutamine <=> D-erythro-1-(Imidazol-4-yl)glycerol 3-phosphate + 1-(5'-Phosphoribosyl)-5-amino-4-imidazolecarboxamide + L-Glutamate (R04558, EC 4.3.2.10). Catalysed by imidazole glycerol-phosphate synthase subunit HisF: B689b_1110; imidazole glycerol-phosphate synthase subunit HisH: B689b_1310.
6) D-erythro-1-(Imidazol-4-yl)glycerol 3-phosphate => 3-(Imidazol-4-yl)-2-oxopropyl phosphate. D-erythro-1-(Imidazol-4-yl)glycerol 3-phosphate <=> 3-(Imidazol-4-yl)-2-oxopropyl phosphate + H2O (R03457, EC 4.2.1.19). Catalysed by imidazoleglycerol-phosphate dehydratase: B689b_1312.
7) 3-(Imidazol-4-yl)-2-oxopropyl phosphate <=> L-Histidinol phosphate. L-Histidinol phosphate + 2-Oxoglutarate <=> 3-(Imidazol-4-yl)-2-oxopropyl phosphate + L-Glutamate (R03243, EC 2.6.1.9). Catalysed by histidinol-phosphate aminotransferase: B689b_1313.
8) L-Histidinol phosphate => L-Histidinol. Reaction R03013. No gene is listed for this step.
9) L-Histidinol => L-Histidinal. L-Histidinol + NAD+ <=> L-Histidinal + NADH + H+ (R03012, EC 1.1.1.23). Catalysed by histidinol dehydrogenase: B689b_1314.
10) L-Histidinal => L-Histidine. L-Histidinal + H2O + NAD+ <=> L-Histidine + NADH + H+ (R01163, EC 1.1.1.23). Catalysed by histidinol dehydrogenase: B689b_1314.

## Further reactions
- L-Glutamate + L-Cysteine => gamma-L-Glutamyl-L-cysteine. ATP + L-Glutamate + L-Cysteine <=> ADP + Orthophosphate + gamma-L-Glutamyl-L-cysteine (R00894, EC 6.3.2.2). Catalysed by glutamate---cysteine ligase: B689b_1474.
- Imidazole-4-acetaldehyde => Imidazole-4-acetate. Imidazole-4-acetaldehyde + NAD+ + H2O <=> Imidazole-4-acetate + NADH + H+ (R04065, EC 1.2.1.3). Catalysed by aldehyde dehydrogenase (NAD+): B689b_0577.
